One subsystem of EMBL GEMs Elusimicrobium minutum Pei191, a genome-scale metabolic model of Elusimicrobium minutum Pei191: 3 reactions and 1 gene.
The model file names no subsystems; reactions are grouped by the subsystem or pathway that their identifiers have in BiGG, VMH, KEGG or MetaCyc, so a group may be only a fragment of its pathway.

1. Leucine transaminase, EC 2.6.1.67
   2-Oxoglutarate + L-Leucine <=> 4-Methyl-2-oxopentanoate + L-Glutamate  (cytosol)

2. L-threonine deaminase, EC 4.3.1.19
   L-Threonine => 2-Oxobutanoate + Ammonium  (cytosol)
   Genes: WP_083759865.1

3. Valine dehydrogenase, EC 1.4.1.23, 1.4.1.9
   H2O + NAD+ + L-Valine <=> 3-Methyl-2-oxobutanoate + H+ + NADH + Ammonium  (cytosol)

Subsystem: Valine, leucine, and isoleucine metabolism